Pathway: Fatty acid metabolism - Escherichia coli O55:H7 CB9615 (EPEC)
KEGG pathway eok01212
Organism: Escherichia coli O55:H7 CB9615 (EPEC) (Prokaryotes > Bacteria > Enterobacteria > Escherichia)
Derived from the reference map by orthology, which does not show that the pathway is active here.
Class: Pathway map

[Fatty acid biosynthesis, elongation (module M00083, complete in this genome)]
1) Acetyl-[acyl-carrier protein] + Malonyl-[acyl-carrier protein] => Acetoacetyl-[acp]. Acetyl-[acyl-carrier protein] + Malonyl-[acyl-carrier protein] <=> Acetoacetyl-[acp] + CO2 + Acyl-carrier protein (R04355, EC 2.3.1.179, 2.3.1.41). Catalysed by 3-oxoacyl-[acyl-carrier-protein] synthase I: fabB (G2583_2860), G2583_4192; 3-oxoacyl-[acyl-carrier-protein] synthase II: fabF (G2583_1355), G2583_4195.
2) Acetoacetyl-[acp] => (3R)-3-Hydroxybutanoyl-[acyl-carrier protein]. (3R)-3-Hydroxybutanoyl-[acyl-carrier protein] + NADP+ <=> Acetoacetyl-[acp] + NADPH + H+ (R04533, EC 1.1.1.100). Catalysed by 3-oxoacyl-[acyl-carrier protein] reductase: fabG (G2583_1353), G2583_4194.
3) (3R)-3-Hydroxybutanoyl-[acyl-carrier protein] => But-2-enoyl-[acyl-carrier protein]. (3R)-3-Hydroxybutanoyl-[acyl-carrier protein] <=> But-2-enoyl-[acyl-carrier protein] + H2O (R04428, EC 4.2.1.59). Catalysed by 3-hydroxyacyl-[acyl-carrier protein] dehydratase / trans-2-decenoyl-[acyl-carrier protein] isomerase: fabA (G2583_1189); 3-hydroxyacyl-[acyl-carrier-protein] dehydratase: fabZ (G2583_0183).
4) But-2-enoyl-[acyl-carrier protein] => Butyryl-[acp]. Butyryl-[acp] + NAD+ <=> But-2-enoyl-[acyl-carrier protein] + NADH + H+ (R04429, EC 1.3.1.9). Catalysed by enoyl-[acyl-carrier protein] reductase I: fabI (G2583_1630). Alternatively: Butyryl-[acp] + NADP+ <=> But-2-enoyl-[acyl-carrier protein] + NADPH + H+ (R04430, EC 1.3.1.10). Catalysed by enoyl-[acyl-carrier protein] reductase I: fabI.
5) Butyryl-[acp] + Malonyl-[acyl-carrier protein] => 3-Oxohexanoyl-[acp]. Butyryl-[acp] + Malonyl-[acyl-carrier protein] <=> 3-Oxohexanoyl-[acp] + CO2 + Acyl-carrier protein (R04952, EC 2.3.1.179, 2.3.1.41). Catalysed by 3-oxoacyl-[acyl-carrier-protein] synthase I: fabB, G2583_4192; 3-oxoacyl-[acyl-carrier-protein] synthase II: fabF, G2583_4195.
6) 3-Oxohexanoyl-[acp] => (3R)-3-Hydroxyhexanoyl-[acyl-carrier protein]. (3R)-3-Hydroxyhexanoyl-[acyl-carrier protein] + NADP+ <=> 3-Oxohexanoyl-[acp] + NADPH + H+ (R04953, EC 1.1.1.100). Catalysed by 3-oxoacyl-[acyl-carrier protein] reductase: fabG, G2583_4194.
7) (3R)-3-Hydroxyhexanoyl-[acyl-carrier protein] => trans-Hex-2-enoyl-[acp]. (3R)-3-Hydroxyhexanoyl-[acyl-carrier protein] <=> trans-Hex-2-enoyl-[acp] + H2O (R04954, EC 4.2.1.59). Catalysed by 3-hydroxyacyl-[acyl-carrier protein] dehydratase / trans-2-decenoyl-[acyl-carrier protein] isomerase: fabA; 3-hydroxyacyl-[acyl-carrier-protein] dehydratase: fabZ.
8) trans-Hex-2-enoyl-[acp] => Hexanoyl-[acp]. Hexanoyl-[acp] + NAD+ <=> trans-Hex-2-enoyl-[acp] + NADH + H+ (R04955, EC 1.3.1.9). Catalysed by enoyl-[acyl-carrier protein] reductase I: fabI. Alternatively: Hexanoyl-[acp] + NADP+ <=> trans-Hex-2-enoyl-[acp] + NADPH + H+ (R04956, EC 1.3.1.10). Catalysed by enoyl-[acyl-carrier protein] reductase I: fabI.
9) Hexanoyl-[acp] + Malonyl-[acyl-carrier protein] => 3-Oxooctanoyl-[acp]. Hexanoyl-[acp] + Malonyl-[acyl-carrier protein] <=> 3-Oxooctanoyl-[acp] + CO2 + Acyl-carrier protein (R04957, EC 2.3.1.179, 2.3.1.41). Catalysed by 3-oxoacyl-[acyl-carrier-protein] synthase I: fabB, G2583_4192; 3-oxoacyl-[acyl-carrier-protein] synthase II: fabF, G2583_4195.
10) 3-Oxooctanoyl-[acp] => (3R)-3-Hydroxyoctanoyl-[acyl-carrier protein]. (3R)-3-Hydroxyoctanoyl-[acyl-carrier protein] + NADP+ <=> 3-Oxooctanoyl-[acp] + NADPH + H+ (R04536, EC 1.1.1.100). Catalysed by 3-oxoacyl-[acyl-carrier protein] reductase: fabG, G2583_4194.
11) (3R)-3-Hydroxyoctanoyl-[acyl-carrier protein] => trans-Oct-2-enoyl-[acp]. (3R)-3-Hydroxyoctanoyl-[acyl-carrier protein] <=> trans-Oct-2-enoyl-[acp] + H2O (R04537, EC 4.2.1.59). Catalysed by 3-hydroxyacyl-[acyl-carrier protein] dehydratase / trans-2-decenoyl-[acyl-carrier protein] isomerase: fabA; 3-hydroxyacyl-[acyl-carrier-protein] dehydratase: fabZ.
12) trans-Oct-2-enoyl-[acp] => Octanoyl-[acp]. Octanoyl-[acp] + NAD+ <=> trans-Oct-2-enoyl-[acp] + NADH + H+ (R04958, EC 1.3.1.9). Catalysed by enoyl-[acyl-carrier protein] reductase I: fabI. Alternatively: Octanoyl-[acp] + NADP+ <=> trans-Oct-2-enoyl-[acp] + NADPH + H+ (R04959, EC 1.3.1.10). Catalysed by enoyl-[acyl-carrier protein] reductase I: fabI.
13) Octanoyl-[acp] + Malonyl-[acyl-carrier protein] => 3-Oxodecanoyl-[acp]. Octanoyl-[acp] + Malonyl-[acyl-carrier protein] <=> 3-Oxodecanoyl-[acp] + CO2 + Acyl-carrier protein (R04960, EC 2.3.1.179, 2.3.1.41). Catalysed by 3-oxoacyl-[acyl-carrier-protein] synthase I: fabB, G2583_4192; 3-oxoacyl-[acyl-carrier-protein] synthase II: fabF, G2583_4195.
14) 3-Oxodecanoyl-[acp] => (3R)-3-Hydroxydecanoyl-[acyl-carrier protein]. (3R)-3-Hydroxydecanoyl-[acyl-carrier protein] + NADP+ <=> 3-Oxodecanoyl-[acp] + NADPH (R04534, EC 1.1.1.100). Catalysed by 3-oxoacyl-[acyl-carrier protein] reductase: fabG, G2583_4194.
15) (3R)-3-Hydroxydecanoyl-[acyl-carrier protein] => trans-Dec-2-enoyl-[acp]. (3R)-3-Hydroxydecanoyl-[acyl-carrier protein] <=> trans-Dec-2-enoyl-[acp] + H2O (R04535, EC 4.2.1.59). Catalysed by 3-hydroxyacyl-[acyl-carrier protein] dehydratase / trans-2-decenoyl-[acyl-carrier protein] isomerase: fabA; 3-hydroxyacyl-[acyl-carrier-protein] dehydratase: fabZ.
16) trans-Dec-2-enoyl-[acp] => Decanoyl-[acp]. Decanoyl-[acp] + NAD+ <=> trans-Dec-2-enoyl-[acp] + NADH + H+ (R04961, EC 1.3.1.9). Catalysed by enoyl-[acyl-carrier protein] reductase I: fabI. Alternatively: Decanoyl-[acp] + NADP+ <=> trans-Dec-2-enoyl-[acp] + NADPH + H+ (R04962, EC 1.3.1.10). Catalysed by enoyl-[acyl-carrier protein] reductase I: fabI.
17) Decanoyl-[acp] + Malonyl-[acyl-carrier protein] => 3-Oxododecanoyl-[acp]. Decanoyl-[acp] + Malonyl-[acyl-carrier protein] <=> 3-Oxododecanoyl-[acp] + CO2 + Acyl-carrier protein (R04963, EC 2.3.1.179, 2.3.1.41). Catalysed by 3-oxoacyl-[acyl-carrier-protein] synthase I: fabB, G2583_4192; 3-oxoacyl-[acyl-carrier-protein] synthase II: fabF, G2583_4195.
18) 3-Oxododecanoyl-[acp] => (3R)-3-Hydroxydodecanoyl-[acyl-carrier protein]. (3R)-3-Hydroxydodecanoyl-[acyl-carrier protein] + NADP+ <=> 3-Oxododecanoyl-[acp] + NADPH + H+ (R04964, EC 1.1.1.100). Catalysed by 3-oxoacyl-[acyl-carrier protein] reductase: fabG, G2583_4194.
19) (3R)-3-Hydroxydodecanoyl-[acyl-carrier protein] => trans-Dodec-2-enoyl-[acp]. (3R)-3-Hydroxydodecanoyl-[acyl-carrier protein] <=> trans-Dodec-2-enoyl-[acp] + H2O (R04965, EC 4.2.1.59). Catalysed by 3-hydroxyacyl-[acyl-carrier protein] dehydratase / trans-2-decenoyl-[acyl-carrier protein] isomerase: fabA; 3-hydroxyacyl-[acyl-carrier-protein] dehydratase: fabZ.
20) trans-Dodec-2-enoyl-[acp] => Dodecanoyl-[acyl-carrier protein]. Dodecanoyl-[acyl-carrier protein] + NAD+ <=> trans-Dodec-2-enoyl-[acp] + NADH + H+ (R04724, EC 1.3.1.9). Catalysed by enoyl-[acyl-carrier protein] reductase I: fabI. Alternatively: Dodecanoyl-[acyl-carrier protein] + NADP+ <=> trans-Dodec-2-enoyl-[acp] + NADPH + H+ (R04725, EC 1.3.1.10). Catalysed by enoyl-[acyl-carrier protein] reductase I: fabI.
21) Dodecanoyl-[acyl-carrier protein] + Malonyl-[acyl-carrier protein] => 3-Oxotetradecanoyl-[acp]. Dodecanoyl-[acyl-carrier protein] + Malonyl-[acyl-carrier protein] <=> 3-Oxotetradecanoyl-[acp] + CO2 + Acyl-carrier protein (R04726, EC 2.3.1.179, 2.3.1.41). Catalysed by 3-oxoacyl-[acyl-carrier-protein] synthase I: fabB, G2583_4192; 3-oxoacyl-[acyl-carrier-protein] synthase II: fabF, G2583_4195.
22) 3-Oxotetradecanoyl-[acp] => (3R)-3-Hydroxytetradecanoyl-[acyl-carrier protein]. (3R)-3-Hydroxytetradecanoyl-[acyl-carrier protein] + NADP+ <=> 3-Oxotetradecanoyl-[acp] + NADPH + H+ (R04566, EC 1.1.1.100). Catalysed by 3-oxoacyl-[acyl-carrier protein] reductase: fabG, G2583_4194.
23) (3R)-3-Hydroxytetradecanoyl-[acyl-carrier protein] => trans-Tetradec-2-enoyl-[acp]. (3R)-3-Hydroxytetradecanoyl-[acyl-carrier protein] <=> trans-Tetradec-2-enoyl-[acp] + H2O (R04568, EC 4.2.1.59). Catalysed by 3-hydroxyacyl-[acyl-carrier protein] dehydratase / trans-2-decenoyl-[acyl-carrier protein] isomerase: fabA; 3-hydroxyacyl-[acyl-carrier-protein] dehydratase: fabZ.
24) trans-Tetradec-2-enoyl-[acp] => Tetradecanoyl-[acp]. Tetradecanoyl-[acp] + NAD+ <=> trans-Tetradec-2-enoyl-[acp] + NADH + H+ (R04966, EC 1.3.1.9). Catalysed by enoyl-[acyl-carrier protein] reductase I: fabI. Alternatively: Tetradecanoyl-[acp] + NADP+ <=> trans-Tetradec-2-enoyl-[acp] + NADPH + H+ (R04967, EC 1.3.1.10). Catalysed by enoyl-[acyl-carrier protein] reductase I: fabI.
25) Tetradecanoyl-[acp] + Malonyl-[acyl-carrier protein] => 3-Oxohexadecanoyl-[acp]. Tetradecanoyl-[acp] + Malonyl-[acyl-carrier protein] <=> 3-Oxohexadecanoyl-[acp] + CO2 + Acyl-carrier protein (R04968, EC 2.3.1.179, 2.3.1.41). Catalysed by 3-oxoacyl-[acyl-carrier-protein] synthase I: fabB, G2583_4192; 3-oxoacyl-[acyl-carrier-protein] synthase II: fabF, G2583_4195.
26) 3-Oxohexadecanoyl-[acp] => (3R)-3-Hydroxypalmitoyl-[acyl-carrier protein]. (3R)-3-Hydroxypalmitoyl-[acyl-carrier protein] + NADP+ <=> 3-Oxohexadecanoyl-[acp] + NADPH + H+ (R04543, EC 1.1.1.100). Catalysed by 3-oxoacyl-[acyl-carrier protein] reductase: fabG, G2583_4194.
27) (3R)-3-Hydroxypalmitoyl-[acyl-carrier protein] => trans-Hexadec-2-enoyl-[acp]. (3R)-3-Hydroxypalmitoyl-[acyl-carrier protein] <=> trans-Hexadec-2-enoyl-[acp] + H2O (R04544, EC 4.2.1.59). Catalysed by 3-hydroxyacyl-[acyl-carrier protein] dehydratase / trans-2-decenoyl-[acyl-carrier protein] isomerase: fabA; 3-hydroxyacyl-[acyl-carrier-protein] dehydratase: fabZ.
28) trans-Hexadec-2-enoyl-[acp] => Hexadecanoyl-[acp]. Hexadecanoyl-[acp] + NAD+ <=> trans-Hexadec-2-enoyl-[acp] + NADH + H+ (R04969, EC 1.3.1.9). Catalysed by enoyl-[acyl-carrier protein] reductase I: fabI. Alternatively: Hexadecanoyl-[acp] + NADP+ <=> trans-Hexadec-2-enoyl-[acp] + NADPH + H+ (R04970, EC 1.3.1.10). Catalysed by enoyl-[acyl-carrier protein] reductase I: fabI.

[beta-Oxidation (module M00087, complete in this genome)]
1) Palmitoyl-CoA => trans-Hexadec-2-enoyl-CoA. Palmitoyl-CoA + FAD <=> trans-Hexadec-2-enoyl-CoA + FADH2 (R01279, EC 1.3.99.-). Catalysed by acyl-CoA dehydrogenase: fadE (G2583_0257).
2) trans-Hexadec-2-enoyl-CoA <=> (S)-3-Hydroxyhexadecanoyl-CoA. (S)-3-Hydroxyhexadecanoyl-CoA <=> trans-Hexadec-2-enoyl-CoA + H2O (R04738, EC 4.2.1.17). Catalysed by 3-hydroxyacyl-CoA dehydrogenase / enoyl-CoA hydratase / 3-hydroxybutyryl-CoA epimerase: fadJ (G2583_2877); 3-hydroxyacyl-CoA dehydrogenase / enoyl-CoA hydratase / 3-hydroxybutyryl-CoA epimerase / enoyl-CoA isomerase: fadB (G2583_4644).
3) (S)-3-Hydroxyhexadecanoyl-CoA <=> 3-Oxopalmitoyl-CoA. (S)-3-Hydroxyhexadecanoyl-CoA + NAD+ <=> 3-Oxopalmitoyl-CoA + NADH + H+ (R04737, EC 1.1.1.35). Catalysed by 3-hydroxyacyl-CoA dehydrogenase / enoyl-CoA hydratase / 3-hydroxybutyryl-CoA epimerase: fadJ; 3-hydroxyacyl-CoA dehydrogenase / enoyl-CoA hydratase / 3-hydroxybutyryl-CoA epimerase / enoyl-CoA isomerase: fadB.
4) 3-Oxopalmitoyl-CoA <=> Tetradecanoyl-CoA + Acetyl-CoA. Tetradecanoyl-CoA + Acetyl-CoA <=> CoA + 3-Oxopalmitoyl-CoA (R03991, EC 2.3.1.16). Catalysed by acetyl-CoA acyltransferase: fadI (G2583_2878), fadA (G2583_4643).
5) Tetradecanoyl-CoA => trans-Tetradec-2-enoyl-CoA. Tetradecanoyl-CoA + FAD <=> trans-Tetradec-2-enoyl-CoA + FADH2 (R03990, EC 1.3.99.-). Catalysed by acyl-CoA dehydrogenase: fadE.
6) trans-Tetradec-2-enoyl-CoA <=> (S)-3-Hydroxytetradecanoyl-CoA. (S)-3-Hydroxytetradecanoyl-CoA <=> trans-Tetradec-2-enoyl-CoA + H2O (R04740, EC 4.2.1.17). Catalysed by 3-hydroxyacyl-CoA dehydrogenase / enoyl-CoA hydratase / 3-hydroxybutyryl-CoA epimerase: fadJ; 3-hydroxyacyl-CoA dehydrogenase / enoyl-CoA hydratase / 3-hydroxybutyryl-CoA epimerase / enoyl-CoA isomerase: fadB.
7) (S)-3-Hydroxytetradecanoyl-CoA <=> 3-Oxotetradecanoyl-CoA. (S)-3-Hydroxytetradecanoyl-CoA + NAD+ <=> 3-Oxotetradecanoyl-CoA + NADH (R04739, EC 1.1.1.35). Catalysed by 3-hydroxyacyl-CoA dehydrogenase / enoyl-CoA hydratase / 3-hydroxybutyryl-CoA epimerase: fadJ; 3-hydroxyacyl-CoA dehydrogenase / enoyl-CoA hydratase / 3-hydroxybutyryl-CoA epimerase / enoyl-CoA isomerase: fadB.
8) 3-Oxotetradecanoyl-CoA <=> Lauroyl-CoA + Acetyl-CoA. Lauroyl-CoA + Acetyl-CoA <=> CoA + 3-Oxotetradecanoyl-CoA (R03858, EC 2.3.1.16). Catalysed by acetyl-CoA acyltransferase: fadI, fadA.
9) Lauroyl-CoA => 2-trans-Dodecenoyl-CoA. Lauroyl-CoA + FAD <=> 2-trans-Dodecenoyl-CoA + FADH2 (R03857, EC 1.3.99.-). Catalysed by acyl-CoA dehydrogenase: fadE.
10) 2-trans-Dodecenoyl-CoA <=> (S)-3-Hydroxydodecanoyl-CoA. (S)-3-Hydroxydodecanoyl-CoA <=> 2-trans-Dodecenoyl-CoA + H2O (R04170, EC 4.2.1.17). Catalysed by 3-hydroxyacyl-CoA dehydrogenase / enoyl-CoA hydratase / 3-hydroxybutyryl-CoA epimerase: fadJ; 3-hydroxyacyl-CoA dehydrogenase / enoyl-CoA hydratase / 3-hydroxybutyryl-CoA epimerase / enoyl-CoA isomerase: fadB.
11) (S)-3-Hydroxydodecanoyl-CoA <=> 3-Oxododecanoyl-CoA. (S)-3-Hydroxydodecanoyl-CoA + NAD+ <=> 3-Oxododecanoyl-CoA + NADH + H+ (R04741, EC 1.1.1.35). Catalysed by 3-hydroxyacyl-CoA dehydrogenase / enoyl-CoA hydratase / 3-hydroxybutyryl-CoA epimerase: fadJ; 3-hydroxyacyl-CoA dehydrogenase / enoyl-CoA hydratase / 3-hydroxybutyryl-CoA epimerase / enoyl-CoA isomerase: fadB.
12) 3-Oxododecanoyl-CoA <=> Decanoyl-CoA + Acetyl-CoA. Decanoyl-CoA + Acetyl-CoA <=> CoA + 3-Oxododecanoyl-CoA (R04742, EC 2.3.1.16). Catalysed by acetyl-CoA acyltransferase: fadI, fadA.
13) Decanoyl-CoA => trans-Dec-2-enoyl-CoA. Decanoyl-CoA + FAD <=> trans-Dec-2-enoyl-CoA + FADH2 (R04754, EC 1.3.99.-). Catalysed by acyl-CoA dehydrogenase: fadE.
14) trans-Dec-2-enoyl-CoA <=> (S)-Hydroxydecanoyl-CoA. (S)-Hydroxydecanoyl-CoA <=> trans-Dec-2-enoyl-CoA + H2O (R04744, EC 4.2.1.17). Catalysed by 3-hydroxyacyl-CoA dehydrogenase / enoyl-CoA hydratase / 3-hydroxybutyryl-CoA epimerase: fadJ; 3-hydroxyacyl-CoA dehydrogenase / enoyl-CoA hydratase / 3-hydroxybutyryl-CoA epimerase / enoyl-CoA isomerase: fadB.
15) (S)-Hydroxydecanoyl-CoA <=> 3-Oxodecanoyl-CoA. Reaction R04743. No gene is listed for this step.
16) 3-Oxodecanoyl-CoA <=> Octanoyl-CoA + Acetyl-CoA. Octanoyl-CoA + Acetyl-CoA <=> CoA + 3-Oxodecanoyl-CoA (R03778, EC 2.3.1.16). Catalysed by acetyl-CoA acyltransferase: fadI, fadA.
17) Octanoyl-CoA => trans-Oct-2-enoyl-CoA. Octanoyl-CoA + FAD <=> trans-Oct-2-enoyl-CoA + FADH2 (R03777, EC 1.3.99.-). Catalysed by acyl-CoA dehydrogenase: fadE.
18) trans-Oct-2-enoyl-CoA <=> (S)-3-Hydroxyoctanoyl-CoA. (S)-3-Hydroxyoctanoyl-CoA <=> trans-Oct-2-enoyl-CoA + H2O (R04746, EC 4.2.1.17). Catalysed by 3-hydroxyacyl-CoA dehydrogenase / enoyl-CoA hydratase / 3-hydroxybutyryl-CoA epimerase: fadJ; 3-hydroxyacyl-CoA dehydrogenase / enoyl-CoA hydratase / 3-hydroxybutyryl-CoA epimerase / enoyl-CoA isomerase: fadB.
19) (S)-3-Hydroxyoctanoyl-CoA <=> 3-Oxooctanoyl-CoA. (S)-3-Hydroxyoctanoyl-CoA + NAD+ <=> 3-Oxooctanoyl-CoA + NADH + H+ (R04745, EC 1.1.1.35). Catalysed by 3-hydroxyacyl-CoA dehydrogenase / enoyl-CoA hydratase / 3-hydroxybutyryl-CoA epimerase: fadJ; 3-hydroxyacyl-CoA dehydrogenase / enoyl-CoA hydratase / 3-hydroxybutyryl-CoA epimerase / enoyl-CoA isomerase: fadB.
20) 3-Oxooctanoyl-CoA <=> Hexanoyl-CoA + Acetyl-CoA. Hexanoyl-CoA + Acetyl-CoA <=> CoA + 3-Oxooctanoyl-CoA (R04747, EC 2.3.1.16). Catalysed by acetyl-CoA acyltransferase: fadI, fadA.
21) Hexanoyl-CoA => trans-Hex-2-enoyl-CoA. Hexanoyl-CoA + FAD <=> trans-Hex-2-enoyl-CoA + FADH2 (R04751, EC 1.3.99.-). Catalysed by acyl-CoA dehydrogenase: fadE.
22) trans-Hex-2-enoyl-CoA <=> (S)-Hydroxyhexanoyl-CoA. (S)-Hydroxyhexanoyl-CoA <=> trans-Hex-2-enoyl-CoA + H2O (R04749, EC 4.2.1.17). Catalysed by 3-hydroxyacyl-CoA dehydrogenase / enoyl-CoA hydratase / 3-hydroxybutyryl-CoA epimerase: fadJ; 3-hydroxyacyl-CoA dehydrogenase / enoyl-CoA hydratase / 3-hydroxybutyryl-CoA epimerase / enoyl-CoA isomerase: fadB.
23) (S)-Hydroxyhexanoyl-CoA <=> 3-Oxohexanoyl-CoA. (S)-Hydroxyhexanoyl-CoA + NAD+ <=> 3-Oxohexanoyl-CoA + NADH + H+ (R04748, EC 1.1.1.35). Catalysed by 3-hydroxyacyl-CoA dehydrogenase / enoyl-CoA hydratase / 3-hydroxybutyryl-CoA epimerase: fadJ; 3-hydroxyacyl-CoA dehydrogenase / enoyl-CoA hydratase / 3-hydroxybutyryl-CoA epimerase / enoyl-CoA isomerase: fadB.
24) 3-Oxohexanoyl-CoA <=> Butanoyl-CoA + Acetyl-CoA. Acetyl-CoA + Butanoyl-CoA <=> CoA + 3-Oxohexanoyl-CoA (R01177, EC 2.3.1.16, 2.3.1.9). Catalysed by acetyl-CoA C-acetyltransferase: yqeF (G2583_3501); acetyl-CoA acyltransferase: fadI, fadA.
25) Butanoyl-CoA <=> Crotonoyl-CoA. Butanoyl-CoA + FAD <=> FADH2 + Crotonoyl-CoA (R01175, EC 1.3.99.-). Catalysed by acyl-CoA dehydrogenase: fadE.
26) Crotonoyl-CoA <=> (S)-3-Hydroxybutanoyl-CoA. (S)-3-Hydroxybutanoyl-CoA <=> Crotonoyl-CoA + H2O (R03026, EC 4.2.1.17). Catalysed by 3-hydroxyacyl-CoA dehydrogenase / enoyl-CoA hydratase / 3-hydroxybutyryl-CoA epimerase: fadJ; 3-hydroxyacyl-CoA dehydrogenase / enoyl-CoA hydratase / 3-hydroxybutyryl-CoA epimerase / enoyl-CoA isomerase: fadB.
27) (S)-3-Hydroxybutanoyl-CoA <=> Acetoacetyl-CoA. (S)-3-Hydroxybutanoyl-CoA + NAD+ <=> Acetoacetyl-CoA + NADH + H+ (R01975, EC 1.1.1.35). Catalysed by 3-hydroxyacyl-CoA dehydrogenase / enoyl-CoA hydratase / 3-hydroxybutyryl-CoA epimerase: fadJ; 3-hydroxyacyl-CoA dehydrogenase / enoyl-CoA hydratase / 3-hydroxybutyryl-CoA epimerase / enoyl-CoA isomerase: fadB.
28) Acetoacetyl-CoA <=> Acetyl-CoA. 2 Acetyl-CoA <=> CoA + Acetoacetyl-CoA (R00238, EC 2.3.1.16, 2.3.1.9). Catalysed by acetyl-CoA C-acetyltransferase: yqeF; acetyl-CoA acyltransferase: fadI, fadA.

[Fatty acid biosynthesis, initiation (module M00082, complete in this genome)]
1) Acetyl-CoA => Malonyl-CoA. ATP + Acetyl-CoA + HCO3- <=> ADP + Orthophosphate + Malonyl-CoA (R00742, EC 6.4.1.2). Catalysed by acetyl-CoA carboxylase, biotin carboxylase subunit: accC (G2583_3975); acetyl-CoA carboxylase carboxyl transferase subunit alpha: accA (G2583_0188); acetyl-CoA carboxylase carboxyl transferase subunit beta: accD (G2583_2853); acetyl-CoA carboxylase biotin carboxyl carrier protein: accB (G2583_3974).
2) Malonyl-CoA => Malonyl-[acyl-carrier protein]. Malonyl-CoA + Acyl-carrier protein <=> CoA + Malonyl-[acyl-carrier protein] (R01626, EC 2.3.1.39). Catalysed by [acyl-carrier-protein] S-malonyltransferase: G2583_1288, fabD (G2583_1352).
3) From the substrate of step 1: Acetyl-CoA => Acetyl-[acyl-carrier protein]. Reaction R01624. No gene is listed for this step.
4) Acetyl-[acyl-carrier protein] + Malonyl-[acyl-carrier protein] => Acetoacetyl-[acp]. Reaction R04355 (fabB, G2583_4192, fabF, G2583_4195), as in step 1 of module M00083.
Alternative to steps 3-4: Acetyl-CoA + Malonyl-[acyl-carrier protein] => Acetoacetyl-[acp]. Acetyl-CoA + Malonyl-[acyl-carrier protein] <=> Acetoacetyl-[acp] + CoA + CO2 (R10707, EC 2.3.1.180). Catalysed by 3-oxoacyl-[acyl-carrier-protein] synthase III: fabH (G2583_1351).

[Further reactions]
Hexadecanoic acid => Palmitoyl-CoA. ATP + Hexadecanoic acid + CoA <=> AMP + Palmitoyl-CoA + Diphosphate (R01280, EC 6.2.1.3). Catalysed by long-chain-fatty-acid---CoA ligase: fadD (G2583_2253).
Hexadecanoyl-[acp] => 3-Oxostearoyl-[acp]. Hexadecanoyl-[acp] + Malonyl-[acyl-carrier protein] <=> 3-Oxostearoyl-[acp] + Acyl-carrier protein + CO2 (R07762, EC 2.3.1.179, 2.3.1.41). Catalysed by 3-oxoacyl-[acyl-carrier-protein] synthase I: fabB, G2583_4192; 3-oxoacyl-[acyl-carrier-protein] synthase II: fabF, G2583_4195.
3-Oxostearoyl-[acp] => (3R)-3-Hydroxyoctadecanoyl-[acyl-carrier protein]. 3-Oxostearoyl-[acp] + NADPH + H+ <=> (3R)-3-Hydroxyoctadecanoyl-[acyl-carrier protein] + NADP+ (R07763, EC 1.1.1.100). Catalysed by 3-oxoacyl-[acyl-carrier protein] reductase: fabG, G2583_4194.
(3R)-3-Hydroxyoctadecanoyl-[acyl-carrier protein] => (2E)-Octadecenoyl-[acp]. (3R)-3-Hydroxyoctadecanoyl-[acyl-carrier protein] <=> (2E)-Octadecenoyl-[acp] + H2O (R07764, EC 2.3.1.-, 4.2.1.-). Catalysed by 3-hydroxyacyl-[acyl-carrier-protein] dehydratase: fabZ.
(2E)-Octadecenoyl-[acp] => Octadecanoyl-[acyl-carrier protein]. (2E)-Octadecenoyl-[acp] + NADH + H+ <=> Octadecanoyl-[acyl-carrier protein] + NAD+ (R07765, EC 1.3.1.9). Catalysed by enoyl-[acyl-carrier protein] reductase I: fabI.

[Modules complete in this genome]
beta-Oxidation, acyl-CoA synthesis (M00086)
Fatty acid biosynthesis, initiation (M00082)
Fatty acid biosynthesis, elongation (M00083)
beta-Oxidation (M00087)
